One subsystem of Pantoea.dispersa_22_model (LanCong07/maize), a genome-scale metabolic model of Pantoea dispersa: 5 reactions and 2 genes.
The model file names no subsystems; reactions are grouped by the subsystem or pathway that their identifiers have in BiGG, VMH, KEGG or MetaCyc, so a group may be only a fragment of its pathway.

- Acetoacetate + H+ -> Acetone + CO2 in the cytosol. ADCi, no gene assigned.
- Ethanol + NAD+ <-> Acetaldehyde + H+ + NADH in the cytosol. Alcohol dehydrogenase (ethanol) (EC 1.1.1.1, 1.1.1.71), encoded by bin3_SPAdes_re_assembly_contigs_fa_21.
- Acetaldehyde + CoA + NAD+ <-> Acetyl-CoA + H+ + NADH in the cytosol. Acetaldehyde dehydrogenase (acetylating) (EC 1.2.1.10), encoded by bin3_SPAdes_re_assembly_contigs_fa_21.
- CoA + Pyruvate -> Acetyl-CoA + Formate in the cytosol. Pyruvate formate lyase (EC 2.3.1.54), encoded by bin3_SPAdes_re_assembly_contigs_fa_29.
- CoA + Flavodoxin (oxidized) - obsolete + H+ + Pyruvate -> Acetyl-CoA + CO2 + Flavodoxin (reduced) - obsolete in the cytosol. Pyruvate flavodoxin oxidoreductase (EC 1.2.7.-, 1.2.7.1), no gene assigned.

Genes: bin3_SPAdes_re_assembly_contigs_fa_21, bin3_SPAdes_re_assembly_contigs_fa_29

Subsystem: Pyruvate metabolism